Fructose and mannose metabolism in Natronobacterium gregoryi (strain ATCC 43098 / CCM 3738 / NCIMB 2189 / SP2)
Subsystem of Path2Models BMID000000142091, a genome-scale metabolic model of Natronobacterium gregoryi (strain ATCC 43098 / CCM 3738 / NCIMB 2189 / SP2). It holds 8 reactions and 7 genes.
The model assigns no subsystems; reactions are grouped by the KEGG pathway of their KEGG reaction, so a group may be only a fragment of its pathway. Arrows are two-way because the pipeline did not curate directions.

reaction | equation | compartment | EC | gene rule | PMID
MNXR2184_i: D-fructose-1,6-bisphosphate D-glyceraldehyde-3-phosphate-lyase (glycerone-phosphate-forming) | D-fructofuranose 1,6-bisphosphate(4-) <-> D-glyceraldehyde 3-phosphate + glycerone phosphate | intracellular | 4.1.2.13 | NATGR_RS03650 [Natgr_0761] or NATGR_RS14110 [Natgr_2902] | -
MNXR5115_i: D-glyceraldehyde-3-phosphate aldose-ketose-isomerase | glycerone phosphate <-> D-glyceraldehyde 3-phosphate | intracellular | 5.3.1.1 | tpiA [Natgr_3595] | -
MNXR2185_i: D-Fructose 1-phosphate D-glyceraldehyde-3-phosphate-lyase | D-glyceraldehyde + glycerone phosphate <-> D-fructofuranose 1-phosphate(2-) | intracellular | 4.1.2.13 | NATGR_RS03650 [Natgr_0761] or NATGR_RS14110 [Natgr_2902] | -
MNXR2194_i: L-Fuculose-1-phosphate lactaldehyde-lyase | (S)-lactaldehyde + glycerone phosphate <-> L-fuculose 1-phosphate(2-) | intracellular | 4.1.2.17 | NATGR_RS03525 [Natgr_0734] | -
MNXR39683_i: D-Fructose-1,6-bisphosphate 1-phosphohydrolase | H2O + D-fructofuranose 1,6-bisphosphate(4-) <-> beta-D-fructofuranose 6-phosphate(2-) + phosphate | intracellular | 3.1.3.11 | NATGR_RS14105 [Natgr_2901] or NATGR_RS14090 [Natgr_2898] | -
MNXR39694_i: ATP:D-fructose-6-phosphate 1-phosphotransferase | H(+) + D-fructofuranose 1,6-bisphosphate(4-) + ADP <-> ATP + beta-D-fructofuranose 6-phosphate(2-) | intracellular | 2.7.1.11 | NATGR_RS14090 [Natgr_2898] or NATGR_RS14105 [Natgr_2901] | -
MNXR39690_i: diphosphate:D-fructose-6-phosphate 1-phosphotransferase | H(+) + D-fructofuranose 1,6-bisphosphate(4-) + phosphate <-> diphosphate(3-) + beta-D-fructofuranose 6-phosphate(2-) | intracellular | 2.7.1.90 | NATGR_RS14090 [Natgr_2898] or NATGR_RS14105 [Natgr_2901] | -
MNXR4351_i: D-mannose 6-phosphate 1,6-phosphomutase | alpha-D-mannose 1-phosphate(2-) <-> D-mannopyranose 6-phosphate(2-) | intracellular | 5.4.2.8 | glmM [Natgr_1689] | -